Organism: Rattus norvegicus
Category: Metabolic

Reactions and transport:
1. NADH + Dihydroxyacetone phosphate + Hydrogen Ion => NAD + Glycerol 3-phosphate; catalyst: Glycerol-3-phosphate dehydrogenase [NAD(+)], cytoplasmic (Gpd1l)
2. Palmitoleyl-CoA + Glycerol 3-phosphate => Coenzyme A + LPA(16:1(9Z)/0:0); catalyst: Glycerol-3-phosphate acyltransferase 2, mitochondrial (Gpat2)
3. Transport: LPA(16:1(9Z)/0:0) [Mitochondrial Outer Membrane] => LPA(16:1(9Z)/0:0) [Endoplasmic Reticulum Membrane]
4. LPA(16:1(9Z)/0:0) + alpha-Linolenoyl-CoA => Coenzyme A + PA(16:1(9Z)/18:3(9Z,12Z,15Z)); catalyst: 1-acylglycerol-3-phosphate O-acyltransferase 1
5. Water + PA(16:1(9Z)/18:3(9Z,12Z,15Z)) => DG(16:1(9Z)/18:3(9Z,12Z,15Z)/0:0) + Phosphate; catalyst: Lipin 2
6. DG(16:1(9Z)/18:3(9Z,12Z,15Z)/0:0) + Eicosadienoyl-CoA => Coenzyme A + TG(16:1(9Z)/18:3(9Z,12Z,15Z)/20:2(11Z,14Z)); catalyst: Diacylglycerol O-acyltransferase (Dgat1)

Linked pathways:
Glycolysis via Dihydroxyacetone phosphate

Proteins:
Glycerol-3-phosphate dehydrogenase [NAD(+)] (Gpd1l, D3ZAP9); Glycerol-3-phosphate acyltransferase 2, mitochondrial (Gpat2, D3ZI76); 1-acylglycerol-3-phosphate O-acyltransferase 1; Lipin 2; Diacylglycerol O-acyltransferase 1 (Dgat1, Q9ERM3)

Metabolites:
Coenzyme A; DG(16:1(9Z)/18:3(9Z,12Z,15Z)/0:0); Dihydroxyacetone phosphate; Eicosadienoyl-CoA; Glycerol 3-phosphate; Hydrogen Ion; LPA(16:1(9Z)/0:0); NAD; NADH; PA(16:1(9Z)/18:3(9Z,12Z,15Z)); Palmitoleyl-CoA; Phosphate; TG(16:1(9Z)/18:3(9Z,12Z,15Z)/20:2(11Z,14Z)); Water; alpha-Linolenoyl-CoA

Summary:
A triglyceride (TG, triacylglycerol, TAG, or triacylglyceride) is an ester derived from glycerol and three fatty acids. Triglycerides are the main constituents of body fat in humans and other animals, as well as vegetable fat. They are also present in the blood to enable the bidirectional transference of adipose fat and blood glucose from the liver, and are a major component of human skin oils (Wikipedia). De novo biosynthesis of triglycerides is also known as the phosphatidic acid pathway, and it is mainly associated with the liver and adipose tissue. All membrane-localized enzymes are coloured dark green in the image. First, dihydroxyacetone phosphate (or glycerone phosphate) from glycolysis is used by the cytosolic enzyme glycerol-3-phosphate dehydrogenase [NAD(+)] to synthesize sn-glycerol 3-phosphate. Second, the mitochondrial outer membrane enzyme glycerol-3-phosphate acyltransferase esterifies an acyl-group to the sn-1 position of sn-glycerol 3-phosphate to form 1-acyl-sn-glycerol 3-phosphate (lysophosphatidic acid or LPA). The next three steps are localized to the endoplasmic reticulum membrane. The enzyme 1-acyl-sn-glycerol-3-phosphate acyltransferase converts LPA into phosphatidic acid (1,2-diacyl-sn-glycerol 3-phosphate) by esterifying an acyl-group to the sn-2 position of the glycerol backbone. Next, magnesium-dependent phosphatidate phosphatase catalyzes the conversion of phosphatidic acid into diacylglycerol. Last, the enzyme diacylglycerol O-acyltransferase synthesizes triacylglycerol from diacylglycerol and a fatty acyl-CoA.

Pathway: De Novo Triacylglycerol Biosynthesis TG(16:1(9Z)/18:3(9Z,12Z,15Z)/20:2(11Z,14Z)) (SMP0089624, PW090644)